Cell wall biosynthesis in Streptococcus sanguinis SK36
Subsystem of AGORA2 Streptococcus sanguinis SK36, a genome-scale metabolic model of Streptococcus sanguinis SK36, version 2.01. It holds 61 reactions and 26 genes.

- CMP + 2 proton + Plasmenylethanolamine ⇌ 1-Alkenyl-2-acylglycerol + CDP-ethanolamine(1-) in the cytosol. R07384, encoded by g.1182.peg.297.
- N-Acetyl-beta-D-mannosaminyl-1,4-N-acetyl-D- glucosaminyldiphosphoundecaprenol + 45 CDPglycerol ⇌ 45 CMP + 45 proton + Prenol-45n teichoic acid in the cytosol. CDP-glycerol polyglycerophosphate glycerophosphotransferase, no gene assigned.
- 45 D-alanine + 45 ATP + Prenol-45n teichoic acid → 45 AMP + 45 Water + 45 Diphosphate + Prenol-45n teichoic acid-alanine substituted in the cytosol. D-alanine-polyphosphoribitol ligase, encoded by g.1182.peg.1902 and g.1182.peg.1192 and g.1182.peg.1102 and g.1182.peg.1046.
- Peptidoglycan polymer (n-1 subunits) + Prenol-45n teichoic acid-alanine substituted ⇌ glycerol teichoic acid (n=45), linked, D-ala substituted + Undecaprenyl phosphate in the cytosol. Teichoic acid D-alanine substituted export, no gene assigned.
- UDP-N-acetyl-alpha-D-glucosamine(2-) + Undecaprenyl phosphate → UMP + Undecaprenyl diphospho N-acetyl-glucosamine in the cytosol. UDP-N-acetylglucosamine:undecaprenylphosphate N-acetylglucosamine -1-phosphate transferase (EC 2.7.8.33), encoded by g.1182.peg.598.
- Water + 30 UDP-N-acetyl-D-galactosamine(2-) + 30 UDPglucose ⇌ minor teichoic acid (acetylgalactosamine glucose phosphate, n=30) + 30 UDP + 30 UMP in the cytosol. Minor teichoic acid synthesis (n=30), no gene assigned.
- UDP-N-acetylmuramoyl-L-alanyl-gamma-D-glutamyl-L-lysyl-D-alanyl-D-alanine + Undecaprenyl phosphate → Undecaprenyl-diphospho-N-acetylmuramoyl-L-alanyl-gamma-D-glutamyl-L-lysyl-D-alanyl-D-alanine + UMP in the cytosol. phospho-N-acetylmuramoyl-pentapeptide-transferase (gamma-glutamate) (EC 2.7.8.13), encoded by g.1182.peg.297.
- Undecaprenyl-diphospho-N-acetylmuramoyl-L-alanyl-gamma-D-glutamyl-L-lysyl-D-alanyl-D-alanine + UDP-N-acetyl-alpha-D-glucosamine(2-) → proton + Undecaprenyl-diphospho-N-acetylmuramoyl-(N-acetylglucosamine)-L-alanyl-gamma-D-glutamyl-L-lysyl-D-alanyl-D-alanine + UDP in the cytosol. UDP-N-acetylglucosamine-N-acetylmuramyl-(pentapeptide)pyrophosphoryl-undecaprenol N-acetylglucosamine transferase (EC 2.4.1.227), encoded by g.1182.peg.1207.
- ATP + Ammonium + Undecaprenyl-diphospho-N-acetylmuramoyl-(N-acetylglucosamine)-L-alanyl-gamma-D-glutamyl-L-lysyl-D-alanyl-D-alanine → ADP + proton + hydrogenphosphate + Undecaprenyl-diphospho-N-acetylmuramoyl-(N-acetylglucosamine)-L-alanyl-D-isoglutaminyl-L-lysyl-D-alanyl-D-alanine in the cytosol. glutamine synthetase (uaaGgla) (EC 6.3.1.2), encoded by g.1182.peg.1236.
- Undecaprenyl phosphate + UDP-N-acetylmuramoyl-L-alanyl-D-glutamyl-meso-2,6-diaminopimeloyl-D-alanyl-D-alanine → Undecaprenyl-diphospho-N-acetylmuramoyl-L-alanyl-D-glutamyl-meso-2,6-diaminopimeloyl-D-alanyl-D-alanine + UMP in the cytosol. phospho-N-acetylmuramoyl-pentapeptide-transferase (meso-2,6-diaminopimelate) (EC 2.7.8.13), encoded by g.1182.peg.297.
- UDP-N-acetyl-alpha-D-glucosamine(2-) + Undecaprenyl-diphospho-N-acetylmuramoyl-L-alanyl-D-glutamyl-meso-2,6-diaminopimeloyl-D-alanyl-D-alanine → proton + Undecaprenyl-diphospho-N-acetylmuramoyl-(N-acetylglucosamine)-L-ala-D-glu-meso-2,6-diaminopimeloyl-D-ala-D-ala + UDP in the cytosol. UDP-N-acetylglucosamine-N-acetylmuramyl-(pentapeptide)pyrophosphoryl-undecaprenol N-acetylglucosamine transferase (EC 2.4.1.227), encoded by g.1182.peg.1207.
- ATP + Ammonium + Undecaprenyl-diphospho-N-acetylmuramoyl-(N-acetylglucosamine)-L-ala-D-glu-meso-2,6-diaminopimeloyl-D-ala-D-ala → ADP + proton + hydrogenphosphate + Undecaprenyl-diphospho-N-acetylmuramoyl-(N-acetylglucosamine)-L-alanyl-D-glutaminyl-meso-2,6-diaminopimeloyl-D-alanyl-D-alanine in the cytosol. glutamine synthetase (uaagmda) (EC 6.3.1.2), encoded by g.1182.peg.1236.
- Peptidoglycan polymer (n-1 subunits) + proton + Undecaprenyl-diphospho-N-acetylmuramoyl-(N-acetylglucosamine)-L-ala-D-glu-meso-2,6-diaminopimeloyl-D-ala-D-ala → Peptidoglycan polymer (n subunits) + Carbon dioxide + Undecaprenyl diphosphate in the cytosol. Peptidoglycan subunit synthesis, encoded by g.1182.peg.267 or g.1182.peg.1801 or g.1182.peg.273.
- Water + Undecaprenyl diphosphate → proton + hydrogenphosphate + Undecaprenyl phosphate in the cytosol. undecaprenyl-diphosphatase (EC 3.6.1.27), encoded by g.1182.peg.850.
- Peptidoglycan polymer (n-1 subunits) + Prenol-45n teichoic acid-glucose substituted ⇌ glycerol teichoic acid (n=45), linked, glucose substituted + Undecaprenyl phosphate in the cytosol. Teichoic acid glucose substituted export, no gene assigned.
- Peptidoglycan polymer (n-1 subunits) + Prenol-45n teichoic acid ⇌ glycerol teichoic acid (n=45), linked, unsubstituted + Undecaprenyl phosphate in the cytosol. Teichoic acid unsubstituted export, no gene assigned.
- Prenol-45n teichoic acid + 45 UDPglucose ⇌ 45 proton + Prenol-45n teichoic acid-glucose substituted + 45 UDP in the cytosol. Polyglycerol-phosphate alpha-glucosyltransferase, no gene assigned.
- Ethanolamine → Acetaldehyde + Ammonium in the cytosol. Ethanolamine ammonia-lyase (EC 4.3.1.7), encoded by g.1182.peg.1380 or g.1182.peg.1048 or g.1182.peg.1910.
- Ethanolamine + hydrogenphosphate → (2-Aminoethyl)phosphonate + Hydrogen peroxide in the cytosol. Ethanolamine phosphorylase (EC 4.99.1.-), encoded by g.1182.peg.1307.
- Acetyl-CoA + D-Glucosamine 1-phosphate → N-Acetyl-D-glucosamine 1-phosphate + Coenzyme A + proton in the cytosol. glucosamine-1-phosphate N-acetyltransferase (EC 2.3.1.157), encoded by 388919.9.1559_5_4.peg.
- ATP + Ammonium + Undecaprenyl-diphospho-N-acetylmuramoyl-(N-acetylglucosamine)-L-alanyl-D-glutamyl-L-lysyl-D-alanyl-D-alanine → ADP + proton + hydrogenphosphate + Undecaprenyl-diphospho-N-acetylmuramoyl-(N-acetylglucosamine)-L-alanyl-D-glutaminyl-L-lysyl-D-alanyl-D-alanine in the cytosol. glutamine synthetase (uaaAgld) (EC 6.3.1.2), encoded by g.1182.peg.1236.
- Glycerol 3-phosphate + fa6coa,Iso-C16:0 CoA Isohexadecanoyl-CoA ⇌ 1-hexadecanoyl-sn-glycerol 3-phosphate + Coenzyme A in the cytosol. Hexadecanoyl(palmitoyl)-glycerol-3-phosphate O-acyltransferase, encoded by g.1182.peg.1222 and g.1182.peg.802.
- 1,2-Diisoheptadecanoyl-sn-glycerol + UDPglucose ⇌ proton + Monoglucosyl-1,2 diisoheptadecanoylglycerol + UDP in the cytosol. isoheptadecanoyl-UDP-glucosyltransferase (monoglucosyl), no gene assigned.
- Monoglucosyl-1,2 diisoheptadecanoylglycerol + UDPglucose ⇌ Diglucosyl-1,2 diisoheptadecanoylglycerol + proton + UDP in the cytosol. isoheptadecanoyl-UDP-glucosyltransferase (diglucosyl), no gene assigned.
- 24 CDPglycerol + Diglucosyl-1,2 diisoheptadecanoylglycerol ⇌ 24 CMP + 24 proton + Isoheptadecanoyllipoteichoic acid (n=24), linked, unsubstituted in the cytosol. isoheptadecanoyl-lipoteichoic acid synthesis (n=24), linked, unsubstituted (EC 2.7.8.12), no gene assigned.
- Isoheptadecanoyllipoteichoic acid (n=24), linked, unsubstituted + 24 UDPglucose ⇌ 24 proton + Isoheptadecanoyllipoteichoic acid (n=24), linked, glucose substituted + 24 UDP in the cytosol. Isoheptadecanoyl-lipoteichoic acid synthesis n=24 linked glucose substituted, no gene assigned.
- 24 D-alanine + 24 ATP + Isoheptadecanoyllipoteichoic acid (n=24), linked, unsubstituted → 24 AMP + 24 Water + Isoheptadecanoyllipoteichoic acid (n=24), linked, D-alanine substituted + 24 Diphosphate in the cytosol. Isoheptadecanoyl-lipoteichoic acid synthesis n=24 unlinked D-alanine substituted, encoded by g.1182.peg.1102.
- Isoheptadecanoyllipoteichoic acid (n=24), linked, unsubstituted + 24 UDP-N-acetyl-alpha-D-glucosamine(2-) ⇌ 24 proton + Isoheptadecanoyllipoteichoic acid (n=24), linked, N-acetyl-D-glucosamine + 24 UDP in the cytosol. isoheptadecanoyl-lipoteichoic acid synthesis (n=24), linked, N-acetylglucosamine substituted (EC 2.7.8.-), encoded by g.1182.peg.598.
- D-Glucosamine 1-phosphate ⇌ D-Glucosamine 6-phosphate in the cytosol. phosphoglucosamine mutase (EC 5.4.2.10), encoded by 388919.9.770_3.peg.
- Glycerol 3-phosphate + Stearoyl-CoA (n-C18:0CoA) → 1-octadecanoyl-sn-glycerol 3-phosphate + Coenzyme A in the cytosol. Stearoyl-glycerol-3-phosphate O-acyltransferase, encoded by g.1182.peg.802 and g.1182.peg.1222.
- 1,2-Diacyl-sn-glycerol (dioctadecanoyl, n-C18:0) + UDPglucose → proton + Monoglucosyl-1,2 distearoylglycerol + UDP in the cytosol. Stearoyl-UDP-glucosyltransferase monoglucosyl, no gene assigned.
- Monoglucosyl-1,2 distearoylglycerol + UDPglucose → Diglucosyl-1,2 distearoylglycerol + proton + UDP in the cytosol. Stearoyl-UDP-glucosyltransferase diglucosyl, no gene assigned.
- 24 CDPglycerol + Diglucosyl-1,2 distearoylglycerol ⇌ 24 CMP + 24 proton + Stearoyllipoteichoic acid (n=24), linked, unsubstituted in the cytosol. stearoyl-lipoteichoic acid synthesis (n=24), linked, unsubstituted (EC 2.7.8.12), no gene assigned.
- Stearoyllipoteichoic acid (n=24), linked, unsubstituted + 24 UDPglucose ⇌ 24 proton + Stearoyllipoteichoic acid (n=24), linked, glucose substituted + 24 UDP in the cytosol. Stearoyl-lipoteichoic acsd synthesis n=24 linked glucose substituted, no gene assigned.
- 24 D-alanine + 24 ATP + Stearoyllipoteichoic acid (n=24), linked, unsubstituted → 24 AMP + 24 Water + 24 Diphosphate + Stearoyllipoteichoic acid (n=24), linked, D-alanine substituted in the cytosol. Stearoyl-lipoteichoic acid synthesis n=24 unlinked D-alanine substituted, encoded by g.1182.peg.1102.
- Stearoyllipoteichoic acid (n=24), linked, unsubstituted + 24 UDP-N-acetyl-alpha-D-glucosamine(2-) ⇌ 24 proton + Stearoyllipoteichoic acid (n=24), linked, N-acetyl-D-glucosamine + 24 UDP in the cytosol. stearoyl-lipoteichoic acid synthesis (n=24), linked, N-acetylglucosamine substituted (EC 2.7.8.-), encoded by g.1182.peg.598.
- Glycerol 3-phosphate + Tetradecanoyl-CoA (n-C14:0CoA) ⇌ 1-tetradecanoyl-sn-glycerol 3-phosphate + Coenzyme A in the cytosol. Tetradecanoyl-CoA(myristoyl)-glycerol-3-phosphate O-acyltransferase, encoded by g.1182.peg.1222 and g.1182.peg.802.
- dTDP-4-dehydro-6-deoxy-alpha-D-glucose(2-) → dTDP-4-dehydro-6-deoxy-L-mannose(2-) in the cytosol. DTDP-4-Dehydrorhamnose 3, 5-Epimerase (EC 5.1.3.13), encoded by g.1182.peg.741.
- 24 CDPglycerol + Diglucosyl-1,2 dianteisoheptadecanoylglycerol ⇌ Anteisoheptadecanoyllipoteichoic acid (n=24), linked, unsubstituted + 24 CMP + 24 proton in the cytosol. anteisoheptadecanoyl-lipoteichoic acid synthesis (n=24), linked, unsubstituted (EC 2.7.8.12), no gene assigned.
- Anteisoheptadecanoyllipoteichoic acid (n=24), linked, unsubstituted + 24 UDPglucose ⇌ Anteisoheptadecanoyllipoteichoic acid (n=24), linked, glucose substituted + 24 proton + 24 UDP in the cytosol. Anteisoheptadecanoyl-lipoteichoic acid synthesis n=24 linked glucose substituted, no gene assigned.
- Anteisoheptadecanoyllipoteichoic acid (n=24), linked, unsubstituted + 24 D-alanine + 24 ATP → Anteisoheptadecanoyllipoteichoic acid (n=24), linked, D-alanine substituted + 24 AMP + 24 Water + 24 Diphosphate in the cytosol. Anteisoheptadecanoyl-lipoteichoic acid synthesis n=24 unlinked D-alanine substituted, encoded by g.1182.peg.1102.
- Anteisoheptadecanoyllipoteichoic acid (n=24), linked, unsubstituted + 24 UDP-N-acetyl-alpha-D-glucosamine(2-) ⇌ Anteisoheptadecanoyllipoteichoic acid (n=24), linked, N-acetyl-D-glucosamine + 24 proton + 24 UDP in the cytosol. anteisoheptadecanoyl-lipoteichoic acid synthesis (n=24), linked, N-acetylglucosamine substituted (EC 2.7.8.-), encoded by g.1182.peg.598.
- 24 D-alanine + 24 ATP + Myristoyllipoteichoic acid (n=24), linked, unsubstituted → 24 AMP + 24 Water + Myristoyllipoteichoic acid (n=24), linked, D-alanine substituted + 24 Diphosphate in the cytosol. Myristoyl-lipoteichoic acid synthesis n=24 unlinked D-alanine substituted, encoded by g.1182.peg.1102.
- 24 D-alanine + 24 ATP + Palmitoyllipoteichoic acid (n=24), linked, unsubstituted → 24 AMP + 24 Water + Palmitoyllipoteichoic acid (n=24), linked, D-alanine substituted + 24 Diphosphate in the cytosol. Palmitoyl-lipoteichoic acid synthesis n=24 unlinked D-alanine substituted, encoded by g.1182.peg.1102.
- Anteisopentadecanoyllipoteichoic acid (n=24), linked, unsubstituted + 24 D-alanine + 24 ATP → Anteisopentadecanoyllipoteichoic acid (n=24), linked, D-alanine substituted + 24 AMP + 24 Water + 24 Diphosphate in the cytosol. Anteisopentadecanoyl-lipoteichoic acid synthesis n=24 unlinked D-alanine substituted, encoded by g.1182.peg.1102.
- 24 D-alanine + 24 ATP + Isotetradecanoyllipoteichoic acid (n=24), linked, unsubstituted → 24 AMP + 24 Water + Isotetradecanoyllipoteichoic acid (n=24), linked, D-alanine substituted + 24 Diphosphate in the cytosol. Isotetradecanoyl-lipoteichoic acid synthesis n=24 unlinked D-alanine substituted, encoded by g.1182.peg.1102.
- 24 D-alanine + 24 ATP + Isopentadecanoyllipoteichoic acid (n=24), linked, unsubstituted → 24 AMP + 24 Water + Isopentadecanoyllipoteichoic acid (n=24), linked, D-alanine substituted + 24 Diphosphate in the cytosol. Isopentadecanoyl-lipoteichoic acid synthesis n=24 unlinked D-alanine substituted, encoded by g.1182.peg.1102.
- 24 D-alanine + 24 ATP + Isohexadecanoyllipoteichoic acid (n=24), linked, unsubstituted → 24 AMP + 24 Water + Isohexadecanoyllipoteichoic acid (n=24), linked, D-alanine substituted + 24 Diphosphate in the cytosol. Isohexadecanoyl-lipoteichoic acid synthesis n=24 unlinked D-alanine substituted, encoded by g.1182.peg.1102.
- Myristoyllipoteichoic acid (n=24), linked, unsubstituted + 24 UDP-N-acetyl-alpha-D-glucosamine(2-) ⇌ 24 proton + Myristoyllipoteichoic acid (n=24), linked, N-acetyl-D-glucosamine + 24 UDP in the cytosol. myristoyl-lipoteichoic acid synthesis (n=24), linked, N-acetylglucosamine substituted (EC 2.7.8.-), encoded by g.1182.peg.598.
- Palmitoyllipoteichoic acid (n=24), linked, unsubstituted + 24 UDP-N-acetyl-alpha-D-glucosamine(2-) ⇌ 24 proton + Palmitoyllipoteichoic acid (n=24), linked, N-acetyl-D-glucosamine + 24 UDP in the cytosol. palmitoyl-lipoteichoic acid synthesis (n=24), linked, N-acetylglucosamine substituted (EC 2.7.8.-), encoded by g.1182.peg.598.
- Anteisopentadecanoyllipoteichoic acid (n=24), linked, unsubstituted + 24 UDP-N-acetyl-alpha-D-glucosamine(2-) ⇌ Anteisopentadecanoyllipoteichoic acid (n=24), linked, N-acetyl-D-glucosamine + 24 proton + 24 UDP in the cytosol. anteisopentadecanoyl-lipoteichoic acid synthesis (n=24), linked, N-acetylglucosamine substituted (EC 2.7.8.-), encoded by g.1182.peg.598.
- Isotetradecanoyllipoteichoic acid (n=24), linked, unsubstituted + 24 UDP-N-acetyl-alpha-D-glucosamine(2-) ⇌ 24 proton + Isotetradecanoyllipoteichoic acid (n=24), linked, N-acetyl-D-glucosamine + 24 UDP in the cytosol. isotetradecanoyl-lipoteichoic acid synthesis (n=24), linked, N-acetylglucosamine substituted (EC 2.7.8.-), encoded by g.1182.peg.598.
- Isopentadecanoyllipoteichoic acid (n=24), linked, unsubstituted + 24 UDP-N-acetyl-alpha-D-glucosamine(2-) ⇌ 24 proton + Isopentadecanoyllipoteichoic acid (n=24), linked, N-acetyl-D-glucosamine + 24 UDP in the cytosol. isopentadecanoyl-lipoteichoic acid synthesis (n=24), linked, N-acetylglucosamine substituted (EC 2.7.8.-), encoded by g.1182.peg.598.
- Isohexadecanoyllipoteichoic acid (n=24), linked, unsubstituted + 24 UDP-N-acetyl-alpha-D-glucosamine(2-) ⇌ 24 proton + Isohexadecanoyllipoteichoic acid (n=24), linked, N-acetyl-D-glucosamine + 24 UDP in the cytosol. isohexadecanoyl-lipoteichoic acid synthesis (n=24), linked, N-acetylglucosamine substituted (EC 2.7.8.-), encoded by g.1182.peg.598.
- proton + Nicotinamide adenine dinucleotide phosphate - reduced + UDP-N-acetyl-3-O-(1-carboxyvinyl)-D-glucosamine → Nicotinamide adenine dinucleotide phosphate + UDP-N-acetylmuramate in the cytosol. UDP-N-acetylenolpyruvoylglucosamine reductase (EC 1.1.1.158), encoded by g.1182.peg.2231.
- L-alanine + ATP + UDP-N-acetylmuramate → ADP + proton + hydrogenphosphate + UDP-N-acetylmuramoyl-L-alanine in the cytosol. UDP-N-acetylmuramoyl-L-alanine synthetase (EC 6.3.2.8), encoded by g.1182.peg.884.
- ATP + D-Glutamate + UDP-N-acetylmuramoyl-L-alanine → ADP + proton + hydrogenphosphate + UDP-N-acetylmuramoyl-L-alanyl-D-glutamate in the cytosol. UDP-N-acetylmuramoyl-L-alanyl-D-glutamate synthetase (EC 6.3.2.9), encoded by g.1182.peg.1055.
- meso-2,6-Diaminoheptanedioate + ATP + UDP-N-acetylmuramoyl-L-alanyl-D-glutamate → ADP + proton + hydrogenphosphate + UDP-N-acetylmuramoyl-L-alanyl-D-gamma-glutamyl-meso-2,6-diaminopimelate in the cytosol. UDP-N-acetylmuramoyl-L-alanyl-D-glutamyl-meso-2,6-diaminopimelate synthetase (EC 6.3.2.13), no gene assigned.
- D-Alanyl-D-alanine + ATP + UDP-N-acetylmuramoyl-L-alanyl-D-gamma-glutamyl-meso-2,6-diaminopimelate → ADP + proton + hydrogenphosphate + UDP-N-acetylmuramoyl-L-alanyl-D-glutamyl-meso-2,6-diaminopimeloyl-D-alanyl-D-alanine in the cytosol. UDP-N-acetylmuramoyl-L-alanyl-D-glutamyl-meso-2,6-diaminopimeloyl-D-alanyl-D-alanine synthetase (EC 6.3.2.15), no gene assigned.
- Farnesyl diphosphate + 8 Isopentenyl diphosphate → 8 Diphosphate + Undecaprenyl diphosphate in the cytosol. Undecaprenyl diphosphate synthase (EC 2.5.1.31), encoded by g.1182.peg.1093.
- 2-Octaprenyl-6-methoxy-1,4-benzoquinone + S-Adenosyl-L-methionine → 2-Octaprenyl-3-methyl-6-methoxy-1,4-benzoquinone + S-Adenosyl-L-homocysteine + proton in the cytosol. URFGTT (EC 2.1.1.-), encoded by 388919.9.311_13.peg.